MetaCyc:sucrose degradation II (sucrose synthase) in an organism or community that the file does not name
Subsystem of Model Exported from COBRA Toolbox (emilpaulitz/PCM), a genome-scale metabolic model of an organism or community that the file does not name. It holds 8 reactions and 3 genes.

1. Phosphoglucomutase (PGM_h), EC 5.4.2.2
   beta-D-glucose 6-phosphate + 0.0396001 prot_G01414 => Glucose 1-phosphate  (chloroplast)
   Genes: ATAre_2_5G50170
   KEGG R08639; MetaNetX MNXR145962

2. Phosphoglucomutase (reversible) (PGM_h_REV), EC 5.4.2.2
   Glucose 1-phosphate + 0.116747 prot_G01414 => beta-D-glucose 6-phosphate  (chloroplast)
   Genes: ATAre_2_5G50170
   KEGG R08639; MetaNetX MNXR145962

3. alpha-D-glucose 1,6-phosphomutase (R08639), EC 5.4.2.2
   2 H+, proton + Glucose 1-phosphate + 0.116747 prot_G01414 => D-Glucose 6-phosphate  (chloroplast)
   Genes: ATAre_2_5G50170
   KEGG R08639; MetaNetX MNXR145962

4. alpha-D-glucose 1,6-phosphomutase (reversible) (R08639_REV), EC 5.4.2.2
   D-Glucose 6-phosphate + 0.0396001 prot_G01414 => 2 H+, proton + Glucose 1-phosphate  (chloroplast)
   Genes: ATAre_2_5G50170
   KEGG R08639; MetaNetX MNXR145962

5. UDPG pyrophosphorylase (UGPase_h), EC 2.7.7.9
   Uridine triphosphate + H+, proton + Glucose 1-phosphate + 0.0365105 prot_G00844 => Diphosphate, Pyrophosphate + UDP-Glucose  (chloroplast)
   Genes: ATAre_2_3G51170
   Rhea 19889, 19890; KEGG R00289; MetaNetX MNXR152166

6. UDPG pyrophosphorylase (reversible) (UGPase_h_REV), EC 2.7.7.9
   Diphosphate, Pyrophosphate + UDP-Glucose + 0.0365105 prot_G00844 => Uridine triphosphate + H+, proton + Glucose 1-phosphate  (chloroplast)
   Genes: ATAre_2_3G51170
   Rhea 19889, 19890; KEGG R00289; MetaNetX MNXR152166

7. alpha-D-Glucose 6-phosphate ketol-isomerase (R02740), EC 5.3.1.9
   alpha-D-Glucose 6-phosphate + 0.00467626 prot_G01040 => D-Fructose 6-phosphate  (chloroplast)
   Genes: ATAre_2_4G31440
   Rhea 11816, 11817; KEGG R02740; MetaNetX MNXR197739

8. alpha-D-Glucose 6-phosphate ketol-isomerase (reversible) (R02740_REV), EC 5.3.1.9
   D-Fructose 6-phosphate + 0.0239568 prot_G01040 => alpha-D-Glucose 6-phosphate  (chloroplast)
   Genes: ATAre_2_4G31440
   Rhea 11816, 11817; KEGG R02740; MetaNetX MNXR197739

Genes: ATAre_2_5G50170, ATAre_2_4G31440, ATAre_2_3G51170